One subsystem of KBase model GCF_000011305.1, a genome-scale metabolic model of Corynebacterium efficiens YS-314: 5 reactions and 4 genes.
The model file names no subsystems; reactions are grouped by the subsystem or pathway that their identifiers have in BiGG, VMH, KEGG or MetaCyc, so a group may be only a fragment of its pathway.

reaction | equation | compartment | EC | gene rule | PMID
dTTP:alpha-D-glucose-1-phosphate thymidylyltransferase | Glucose-1-phosphate + TTP <-> PPi + dTDPglucose | cytosol | 2.7.7.24 | CE_RS01960 | -
dTDPglucose 4,6-hydro-lyase | dTDPglucose -> H2O + dTDP-4-oxo-6-deoxy-D-glucose | cytosol | 4.2.1.46 | CE_RS01970 | -
dTDP-4-dehydro-6-deoxy-D-glucose 3,5-epimerase | dTDP-4-oxo-6-deoxy-D-glucose <-> dTDP-4-oxo-L-rhamnose | cytosol | 5.1.3.13 | CE_RS01965 | -
dTDP-6-deoxy-L-mannose:NADP+ 4-oxidoreductase | NADP + dTDP-rhamnose <-> NADPH + H+ + dTDP-4-oxo-L-rhamnose | cytosol | 1.1.1.133 | CE_RS01965 | -
1D-myo-Inositol 3-phosphate phosphohydrolase | H2O + Inositol 3-phosphate -> Phosphate + L-Inositol | cytosol | 3.1.3.25 | CE_RS09000 | -

Genes: CE_RS01965, CE_RS01970, CE_RS01960, CE_RS09000

Subsystem: Streptomycin biosynthesis